One subsystem of GCF_000203855.3_ASM20385v3_genomic (zimmmermann-kogadeeva-group/GEMsembler), a genome-scale metabolic model of an organism or community that the file does not name: 19 reactions and 7 genes.

1. diphosphate:D-fructose-6-phosphate 1-phosphotransferase, EC 2.7.1.90
   PPi + D-fructose-6-phosphate => Phosphate + H+ + D-fructose-1,6-bisphosphate  (cytosol)
   Genes: NC_004567.2_1714614_1713658

2. D-fructose-1,6-bisphosphate D-glyceraldehyde-3-phosphate-lyase (glycerone-phosphate-forming), EC 4.1.2.13, 4.1.2.7
   D-fructose-1,6-bisphosphate <=> Glycerone-phosphate + Glyceraldehyde3-phosphate  (cytosol)
   Genes: NC_004567.2_301990_302832

3. Sedoheptulose 1,7-bisphosphate D-glyceraldehyde-3-phosphate-lyase, EC 4.1.2.13, 4.1.2.7
   Sedoheptulose 1,7-bisphosphate <=> Glycerone-phosphate + D-Erythrose4-phosphate  (cytosol)
   Genes: NC_004567.2_301990_302832

4. D-Fructose 1-phosphate D-glyceraldehyde-3-phosphate-lyase, EC 4.1.2.13, 4.1.2.7
   D-fructose-1-phosphate <=> Glycerone-phosphate + D-Glyceraldehyde  (cytosol)
   Genes: NC_004567.2_301990_302832

5. beta-D-fructose-1,6-bisphosphate D-glyceraldehyde-3-phosphate-lyase (glycerone-phosphate-forming), EC 4.1.2.13, 4.1.2.7
   1,6-di-O-phosphonato-beta-D-fructofuranose <=> Glycerone-phosphate + Glyceraldehyde3-phosphate  (cytosol)
   Genes: NC_004567.2_301990_302832

6. D-Fructose 6-phosphate:D-glyceraldehyde-3-phosphate glycolaldehyde transferase, EC 2.2.1.1
   D-fructose-6-phosphate + Glyceraldehyde3-phosphate <=> D-Xylulose5-phosphate + D-Erythrose4-phosphate  (cytosol)
   Genes: NC_004567.2_3158579_3156606 or NC_004567.2_984614_986557 or NC_004567.2_2805879_2803942

7. D-Ribulose-5-phosphate 3-epimerase, EC 5.1.3.1
   D-Ribulose5-phosphate <=> D-Xylulose5-phosphate  (cytosol)
   Genes: NC_004567.2_1476334_1476969

8. Sedoheptulose-7-phosphate:D-glyceraldehyde-3-phosphate glycolaldehyde transferase, EC 2.2.1.1
   Glyceraldehyde3-phosphate + Sedoheptulose7-phosphate <=> ribose-5-phosphate + D-Xylulose5-phosphate  (cytosol)
   Genes: NC_004567.2_3158579_3156606 or NC_004567.2_984614_986557 or NC_004567.2_2805879_2803942

9. D-ribose-5-phosphate aldose-ketose-isomerase, EC 5.3.1.6
   ribose-5-phosphate <=> D-Ribulose5-phosphate  (cytosol)
   Genes: NC_004567.2_574771_574112

10. D-ribose-5-phosphate aldose-ketose-isomerase, EC 5.3.1.6
   alpha-D-Ribose 5-phosphate <=> D-Ribulose5-phosphate  (cytosol)
   Genes: NC_004567.2_574771_574112

11. sedoheptulose-7-phosphate:D-glyceraldehyde-3-phosphate glycolaldehydetransferase, EC 2.2.1.1
   ribose-5-phosphate + Aminofructose 6-phosphate <=> Sedoheptulose7-phosphate + Iminoerythrose 4-phosphate  (cytosol)
   Genes: NC_004567.2_3158579_3156606 or NC_004567.2_984614_986557 or NC_004567.2_2805879_2803942

12. D-Sedoheptulose-7-phosphate:thiamin diphosphate glycolaldehydetransferase, EC 2.2.1.1
   TPP + Sedoheptulose7-phosphate <=> ribose-5-phosphate + 2-(1,2-Dihydroxyethyl)-TPP  (cytosol)
   Genes: NC_004567.2_3158579_3156606 or NC_004567.2_984614_986557 or NC_004567.2_2805879_2803942

13. D-xylulose-5-phosphate:thiamin diphosphate glycolaldehydetransferase, EC 2.2.1.1
   TPP + D-Xylulose5-phosphate <=> Glyceraldehyde3-phosphate + 2-(1,2-Dihydroxyethyl)-TPP  (cytosol)
   Genes: NC_004567.2_3158579_3156606 or NC_004567.2_984614_986557 or NC_004567.2_2805879_2803942

14. Sedoheptulose-7-phosphate:D-glyceraldehyde-3-phosphate glycolaldehyde transferase, EC 2.2.1.1
   Glyceraldehyde3-phosphate + Sedoheptulose7-phosphate <=> D-Xylulose5-phosphate + alpha-D-Ribose 5-phosphate  (cytosol)
   Genes: NC_004567.2_3158579_3156606 or NC_004567.2_984614_986557 or NC_004567.2_2805879_2803942

15. beta-D-Fructose 6-phosphate:D-glyceraldehyde-3-phosphate glycolaldehyde transferase, EC 2.2.1.1
   Glyceraldehyde3-phosphate + 6-O-phosphonato-beta-D-fructofuranose <=> D-Xylulose5-phosphate + D-Erythrose4-phosphate  (cytosol)
   Genes: NC_004567.2_3158579_3156606 or NC_004567.2_984614_986557 or NC_004567.2_2805879_2803942

16. sedoheptulose-7-phosphate:D-glyceraldehyde-3-phosphate glycolaldehydetransferase, EC 2.2.1.1
   Aminofructose 6-phosphate + alpha-D-Ribose 5-phosphate <=> Sedoheptulose7-phosphate + Iminoerythrose 4-phosphate  (cytosol)
   Genes: NC_004567.2_3158579_3156606 or NC_004567.2_984614_986557 or NC_004567.2_2805879_2803942

17. D-Sedoheptulose-7-phosphate:thiamin diphosphate glycolaldehydetransferase, EC 2.2.1.1
   TPP + Sedoheptulose7-phosphate <=> 2-(1,2-Dihydroxyethyl)-TPP + alpha-D-Ribose 5-phosphate  (cytosol)
   Genes: NC_004567.2_3158579_3156606 or NC_004567.2_984614_986557 or NC_004567.2_2805879_2803942

18. diphosphate:beta-D-fructose-6-phosphate 1-phosphotransferase, EC 2.7.1.90
   PPi + 6-O-phosphonato-beta-D-fructofuranose => Phosphate + H+ + 1,6-di-O-phosphonato-beta-D-fructofuranose  (cytosol)
   Genes: NC_004567.2_1714614_1713658

19. Ribulose Phosphate 3 Epimerase, EC 5.1.3.1
   L-ribulose-5-phosphate <=> L-Xylulose 5-phosphate  (cytosol)
   Genes: NC_004567.2_1476334_1476969

Subsystem: pentose phosphate pathway (non-oxidative branch) II